kegg_model (ArnaudBelcour/kegg2bipartitegraph): Benzoate degradation, benzoate => catechol / methylbenzoate => methylcatechol
Organism: an organism or community that the file does not name
8 reactions and 4 genes.

reaction | equation | compartment | EC | gene rule | PMID
R05665: benzoate 1,2-dioxygenase | m-Methylbenzoate + NADH + Oxygen + H+ → 1,6-Dihydroxy-5-methylcyclohexa-2,4-dienecarboxylate + NAD+ | cytosol | - | K05549 or K05550 or K05784 | -
R05309: 1,6-dihydroxy-5-methylcyclohexa-2,4-dienecarboxylate:NAD+ oxidoreductase (decarboxylating) | 1,6-Dihydroxy-5-methylcyclohexa-2,4-dienecarboxylate + NAD+ → 2,3-Dihydroxytoluene + CO2 + NADH + H+ | cytosol | - | K05783 | -
R05428: rxn03728 | o-Toluate + Oxygen + NADH + H+ → 1,2-Dihydroxy-6-methylcyclohexa-3,5-dienecarboxylate + NAD+ | cytosol | - | K05549 or K05550 or K05784 | -
R05314: 1,2-dihydroxy-6-methylcyclohexa-3,5-dienecarboxylate:NAD+ oxidoreductase (decarboxylating) | 1,2-Dihydroxy-6-methylcyclohexa-3,5-dienecarboxylate + NAD+ → 2,3-Dihydroxytoluene + NADH + CO2 + H+ | cytosol | - | K05783 | -
R05290: benzoate 1,2-dioxygenase | Toluate + Oxygen + NADH + H+ → cis-1,2-Dihydroxy-4-methylcyclohexa-3,5-diene-1-carboxylate + NAD+ | cytosol | - | K05549 or K05550 or K05784 | -
R05292: cis-1,2-dihydroxy-4-methylcyclohexa-3,5-diene-1-carboxylate:NAD+ oxidoreductase (decarboxylating) | cis-1,2-Dihydroxy-4-methylcyclohexa-3,5-diene-1-carboxylate + NAD+ → 4-Methylcatechol + CO2 + NADH + H+ | cytosol | - | K05783 | -
R05621: benzoate 1,2-dioxygenase | Benzoate + NADH + H+ + Oxygen → (1R,6S)-1,6-Dihydroxycyclohexa-2,4-diene-1-carboxylate + NAD+ | cytosol | - | K05549 or K05550 or K05784 | -
R00813: (1R,6S)-1,6-dihydroxycyclohexa-2,4-diene-1-carboxylate:NAD+ oxidoreductase (decarboxylating) | (1R,6S)-1,6-Dihydroxycyclohexa-2,4-diene-1-carboxylate + NAD+ → Catechol + NADH + CO2 + H+ | cytosol | - | K05783 | -